gmx (ericamanga/SoybeanSeedModel): Reactions with no subsystem (part 11 of 15)
Organism: an organism or community that the file does not name
2668 reactions and 6126 genes.

- ATP + GTP => AMP + pppGpp in the cytosol. GTPPYPHOSKIN-RXN, encoded by GLYMA.16G008400 or GLYMA.07G039600 or GLYMA.03G216400 or GLYMA.01G229200 or GLYMA.11G012000 or GLYMA.13G119600 or GLYMA.19G212900 or GLYMA.02G167200.
- H2O + GDP => H+ + phosphate + GMP in the cytosol. GUANOSINE-DIPHOSPHATASE-RXN, no gene assigned.
- GTP => diphosphate + cyclic-GMP in the cytosol. GUANYLCYC-RXN, encoded by GLYMA.18G032000 or GLYMA.11G225300.
- 3 H+ + phosphate + 3 diphosphate + 3 AMP => sn-glycerol 3-phosphate + 3 ATP in the cytosol. Glycerol_3P_biomass, no gene assigned. Closed in the default model.
- H2O + ATP => phosphate + ADP + Pumped-PROTON_c in the cytosol. H+ ATPase c, no gene assigned.
- Pumped-PROTON_c => H+ + CA+2_c in the cytosol. Ca_tx, no gene assigned. Closed in the default model.
- Pumped-PROTON_c => H+ + beta;-D-glucose in the cytosol. GLC_tx, no gene assigned.
- Pumped-PROTON_c => H+ + K+_c in the cytosol. K_tx, no gene assigned. Closed in the default model.
- Pumped-PROTON_c => H+ + MG+2_c in the cytosol. Mg_tx, no gene assigned. Closed in the default model.
- 2 Pumped-PROTON_c <=> 2 H+ + nitrate in the cytosol. NO3_tx, no gene assigned.
- H+ + NADH + nitrate => NAD + H2O + Nitrite in the cytosol. NITRATE-REDUCTASE-NADH-RXN, encoded by GLYMA.06G109200 or GLYMA.14G164900 or GLYMA.13G084000 or GLYMA.14G165000 or GLYMA.02G169500 or GLYMA.13G083800.
- 3 Pumped-PROTON_c => 3 H+ + phosphate in the cytosol. Pi_tx, no gene assigned. Closed in the default model.
- Pumped-PROTON_c => H+ + sucrose in the cytosol. Sucrose_tx, no gene assigned.
- ATP + AMINO-OH-HYDROXYMETHYL-DIHYDROPTERIDINE_m => H+ + AMP + (2-amino-4-hydroxy-7,8-dihydropteridin-6-yl)methyl diphosphate in the mitochondrion. H2PTERIDINEPYROPHOSPHOKIN-RXN, encoded by GLYMA.02G120400 or GLYMA.01G062200.
- (2-amino-4-hydroxy-7,8-dihydropteridin-6-yl)methyl diphosphate + P-AMINO-BENZOATE_m => 7,8-dihydropteroate + diphosphate in the mitochondrion. H2PTEROATESYNTH-RXN, no gene assigned.
- H+ + L-histidine => CO2 + histamine in the cytosol. HISTIDINE-DECARBOXYLASE-RXN, encoded by GLYMA.03G071300 or GLYMA.20G166000 or GLYMA.20G165900 or GLYMA.10G226100 or GLYMA.08G076400 or GLYMA.18G290500 or GLYMA.10G226200 or GLYMA.10G227600 or GLYMA.15G050600 or GLYMA.08G181700.
- H2O + (R)-3-((R)-3-hydroxybutanoyloxy)-butanoate => H+ + 2 (R)-3-hydroxybutanoate in the cytosol. HYDROXYBUTYRATE-DIMER-HYDROLASE-RXN, encoded by GLYMA.06G267100.
- NADPH + H+ + hydroxypyruvate => NADP + Glycerate in the plastid. HYDROXYPYRUVATE-REDUCTASE-RXN, encoded by GLYMA.07G081800 or GLYMA.04G110700 or GLYMA.07G082100 or GLYMA.03G020000 or GLYMA.03G019900 or GLYMA.07G082000 or GLYMA.10G281400 or GLYMA.08G205000 or GLYMA.20G107800 or GLYMA.07G081900 or GLYMA.07G019900 or GLYMA.18G237800 or GLYMA.09G255200.
- ATP + Glycerate => H+ + ADP + 3-phospho-D-glycerate in the plastid. GLY3KIN-RXN, encoded by GLYMA.13G361400 or GLYMA.15G012500.
- oxygen + H2O + indole acetaldehyde => H+ + hydrogen peroxide + indole-3-acetate in the cytosol. INDOLE-3-ACETALDEHYDE-OXIDASE-RXN, encoded by GLYMA.02G272200 or GLYMA.14G045100 or GLYMA.02G272400.
- H2O + diphosphate => H+ + 2 phosphate in the cytosol. INORGPYROPHOSPHAT-RXN, encoded by GLYMA.08G195100 or GLYMA.13G351700 or GLYMA.07G011900 or GLYMA.13G060200 or GLYMA.08G029600 or GLYMA.07G011700 or GLYMA.15G023100 or GLYMA.08G195000 or GLYMA.15G023000 or GLYMA.13G351600 or GLYMA.08G194900 or GLYMA.07G011800 or GLYMA.19G026600 or GLYMA.05G042100 or GLYMA.12G002600 or GLYMA.11G141400 or GLYMA.03G172700 or GLYMA.13G253600 or GLYMA.10G147500 or GLYMA.19G261100 or GLYMA.08G225500 or GLYMA.13G132400 or GLYMA.16G017200 or GLYMA.08G214300 or GLYMA.03G262000 or GLYMA.15G061300 or GLYMA.02G209900 or GLYMA.01G172400 or GLYMA.10G044700 or GLYMA.20G098300 or GLYMA.13G162800 or GLYMA.19G173600 or GLYMA.07G028500 or GLYMA.02G157000 or GLYMA.11G070800 or GLYMA.07G048300 or GLYMA.18G110900 or GLYMA.07G001500 or GLYMA.04G028800 or GLYMA.U010400 or GLYMA.18G135600 or GLYMA.17G108500.
- H2O + diphosphate => H+ + 2 phosphate in the plastid. INORGPYROPHOSPHAT-RXN, encoded by GLYMA.08G195100 or GLYMA.13G351700 or GLYMA.07G011900 or GLYMA.13G060200 or GLYMA.08G029600 or GLYMA.07G011700 or GLYMA.15G023100 or GLYMA.08G195000 or GLYMA.15G023000 or GLYMA.13G351600 or GLYMA.08G194900 or GLYMA.07G011800 or GLYMA.19G026600 or GLYMA.05G042100 or GLYMA.12G002600 or GLYMA.11G141400 or GLYMA.03G172700 or GLYMA.13G253600 or GLYMA.10G147500 or GLYMA.19G261100 or GLYMA.08G225500 or GLYMA.13G132400 or GLYMA.16G017200 or GLYMA.08G214300 or GLYMA.03G262000 or GLYMA.15G061300 or GLYMA.02G209900 or GLYMA.01G172400 or GLYMA.10G044700 or GLYMA.20G098300 or GLYMA.13G162800 or GLYMA.19G173600 or GLYMA.07G028500 or GLYMA.02G157000 or GLYMA.11G070800 or GLYMA.07G048300 or GLYMA.18G110900 or GLYMA.07G001500 or GLYMA.04G028800 or GLYMA.U010400 or GLYMA.18G135600 or GLYMA.17G108500.
- H2O + diphosphate => H+ + 2 Phosphate in the peroxisome. INORGPYROPHOSPHAT-RXN, encoded by GLYMA.08G195100 or GLYMA.13G351700 or GLYMA.07G011900 or GLYMA.13G060200 or GLYMA.08G029600 or GLYMA.07G011700 or GLYMA.15G023100 or GLYMA.08G195000 or GLYMA.15G023000 or GLYMA.13G351600 or GLYMA.08G194900 or GLYMA.07G011800 or GLYMA.19G026600 or GLYMA.05G042100 or GLYMA.12G002600 or GLYMA.11G141400 or GLYMA.03G172700 or GLYMA.13G253600 or GLYMA.10G147500 or GLYMA.19G261100 or GLYMA.08G225500 or GLYMA.13G132400 or GLYMA.16G017200 or GLYMA.08G214300 or GLYMA.03G262000 or GLYMA.15G061300 or GLYMA.02G209900 or GLYMA.01G172400 or GLYMA.10G044700 or GLYMA.20G098300 or GLYMA.13G162800 or GLYMA.19G173600 or GLYMA.07G028500 or GLYMA.02G157000 or GLYMA.11G070800 or GLYMA.07G048300 or GLYMA.18G110900 or GLYMA.07G001500 or GLYMA.04G028800 or GLYMA.U010400 or GLYMA.18G135600 or GLYMA.17G108500.
- chorismate <=> isochorismate in the cytosol. ISOCHORSYN-RXN, encoded by GLYMA.03G070600 or GLYMA.01G104100.
- THREO-DS-ISO-CITRATE_x => Glyoxalate + Succinate in the peroxisome. ISOCIT-CLEAV-RXN, encoded by GLYMA.05G074000 or GLYMA.06G303200 or GLYMA.12G100500.
- NADP+ + THREO-DS-ISO-CITRATE_x => 2-KETOGLUTARATE_x + CARBON-DIOXIDE_x + NADPH in the peroxisome. ISOCITDEH-RXN, encoded by GLYMA.02G241200 or GLYMA.08G160500 or GLYMA.05G005300 or GLYMA.15G266700 or GLYMA.19G005100 or GLYMA.14G211000.
- NAD + (-)-trans-isopiperitenol => H+ + NADH + (-)-isopiperitenone in the cytosol. ISOPIPERITENOL-DEHYDROGENASE-RXN, encoded by GLYMA.04G174600 or GLYMA.06G190100 or GLYMA.04G003400 or GLYMA.04G003300.
- 2-dehydro-3-deoxy-D-gluconate 6-phosphate => pyruvate + D-glyceraldehyde 3-phosphate in the cytosol. KDPGALDOL-RXN, encoded by GLYMA.02G173800 or GLYMA.18G256300 or GLYMA.09G240200.
- H2O + 3'-ketolactose => beta;-D-glucose + 3-keto-beta;-D-galactose in the cytosol. 3-ketolactose hydrolase, encoded by GLYMA.08G002500 or GLYMA.06G157300 or GLYMA.05G194900 or GLYMA.04G208400.
- ATP + L-ARABINOSE_c => H+ + ADP + beta;-L-arabinose 1-phosphate in the cytosol. L-ARABINOKINASE-RXN, encoded by GLYMA.14G138300 or GLYMA.17G194400.
- H+ + UTP + beta;-L-arabinose 1-phosphate => diphosphate + UDP-beta;-L-arabinopyranose in the cytosol. RXN-7401, encoded by GLYMA.06G118100 or GLYMA.04G245100.
- UDP-beta;-L-arabinofuranose <=> UDP-beta;-L-arabinopyranose in the cytosol. RXN-11552, encoded by GLYMA.09G252600 or GLYMA.13G053000 or GLYMA.18G272200 or GLYMA.04G159700 or GLYMA.08G249900 or GLYMA.06G205600 or GLYMA.19G033800 or GLYMA.02G120900 or GLYMA.18G240100 or GLYMA.01G063000.
- UDP-beta;-L-arabinopyranose <=> UDP-alpha;-D-xylose in the cytosol. UDP-ARABINOSE-4-EPIMERASE-RXN, encoded by GLYMA.09G030300 or GLYMA.05G170300 or GLYMA.15G136000 or GLYMA.08G128500 or GLYMA.05G204700 or GLYMA.08G011800 or GLYMA.05G088200.
- UDP-alpha;-D-xylose => H+ + UDP + XYLAN in the cytosol. RXN_9104_c, encoded by GLYMA.12G017600 or GLYMA.04G082100 or GLYMA.14G029200 or GLYMA.09G119000 or GLYMA.19G214100 or GLYMA.03G217500 or GLYMA.11G010400 or GLYMA.01G232500 or GLYMA.02G286100 or GLYMA.06G083800 or GLYMA.06G091200 or GLYMA.09G208200 or GLYMA.01G014000 or GLYMA.10G050100 or GLYMA.16G095800 or GLYMA.07G019600 or GLYMA.13G137600 or GLYMA.04G089300 or GLYMA.11G053000 or GLYMA.03G178300 or GLYMA.01G189200 or GLYMA.05G096600 or GLYMA.17G168400 or GLYMA.19G179100 or GLYMA.U001300.
- H2O + XYLAN => a D-xylopyranose in the cytosol. RXN0_5001_c, encoded by GLYMA.01G081300 or GLYMA.10G274700 or GLYMA.08G262800.
- NADP+ + a D-xylopyranose <=> H+ + NADPH + D-xylonolactone in the cytosol. D-XYLOSE-1-DEHYDROGENASE-NADP+-RXN, encoded by GLYMA.09G159400 or GLYMA.02G076500.
- aldehydo-D-xylose <=> a D-xylopyranose in the cytosol. RXN-14503, no gene assigned.
- NADP+ + xylitol <=> H+ + NADPH + a D-xylopyranose in the cytosol. NADPH-dependent D-xylose reductase, no gene assigned.
- a D-xylopyranose => D-xylulose in the cytosol. XYLISOM-RXN, encoded by GLYMA.17G066200.
- L-ASPARTATE_p + oxygen => H+ + hydrogen peroxide + alpha;-iminosuccinate in the plastid. L-ASPARTATE-OXID-RXN, encoded by GLYMA.05G007600.
- NAD + L-iditol => H+ + NADH + keto-L-sorbose in the cytosol. L-IDITOL-2-DEHYDROGENASE-RXN, encoded by GLYMA.09G148100 or GLYMA.16G199200.
- NADP+ + xylitol <=> H+ + NADPH + L-XYLULOSE_c in the cytosol. L_XYLULOSE_REDUCTASE_RXN_c, no gene assigned.
- NAD + L-arabitol <=> H+ + NADH + L-XYLULOSE_c in the cytosol. L_ARABINITOL_4_DEHYDROGENASE_RXN_c, no gene assigned.
- NAD + H2O + (R)-lactaldehyde => 2 H+ + NADH + (R)-lactate in the cytosol. LACTALDEHYDE-OXI-RXN, no gene assigned.
- NADPH + 2 ferrileghemoglobin => H+ + NADP+ + 2 ferroleghemoglobin in the cytosol. LEGHEMOGLOBIN-REDUCTASE-RXN, encoded by GLYMA.17G037900 or GLYMA.07G232900.
- NADH + 2 ferrileghemoglobin => NAD + H+ + 2 ferroleghemoglobin in the cytosol. LEGHEMOGLOBIN-REDUCTASE-RXN, encoded by GLYMA.17G037900 or GLYMA.07G232900.
- H2O + leukotriene A4 => leukotriene B4 in the cytosol. LEUKOTRIENE-A4-HYDROLASE-RXN, encoded by GLYMA.20G244100.
- L-allo-threonine => Acetaldehyde + Glycine in the cytosol. LTAA-RXN, encoded by GLYMA.03G250800 or GLYMA.20G223200 or GLYMA.10G166000.
- coenzyme A + ATP + Linoleate => diphosphate + AMP + linoleoyl-CoA in the peroxisome. Linoleate_ACT_x, no gene assigned.
- 8 NAD+ + 8 H2O + 8 coenzyme A + 7 FAD + NADPH + linoleoyl-CoA => 8 NADH + 9 acetyl-CoA + 7 FADH2 + NADP+ in the peroxisome. Linoleoyl-CoA_oxi, no gene assigned.
- maltose + maltohexaose => beta;-D-glucose + maltoheptaose in the cytosol. MALTODEG-RXN, encoded by GLYMA.03G121100 or GLYMA.19G125800.
- NADP+ + METHYLENE-THF_c => NADPH + 5-10-METHENYL-THF_c in the cytosol. METHYLENETHFDEHYDROG_NADP_RXN_c, encoded by GLYMA.09G262300 or GLYMA.19G209700 or GLYMA.03G065800 or GLYMA.03G212700 or GLYMA.06G316100 or GLYMA.18G229900 or GLYMA.03G000600 or GLYMA.06G315600.
- H2O + 5-10-METHENYL-THF_c => H+ + 10-FORMYL-THF_c in the cytosol. METHENYLTHFCYCLOHYDRO_RXN_c, encoded by GLYMA.19G209700 or GLYMA.06G316100 or GLYMA.03G212700 or GLYMA.09G262300 or GLYMA.18G229900 or GLYMA.06G315600 or GLYMA.03G065800 or GLYMA.03G000600 or GLYMA.03G000600 or GLYMA.03G065800 or GLYMA.06G315600 or GLYMA.18G229900 or GLYMA.09G262300 or GLYMA.03G212700 or GLYMA.06G316100 or GLYMA.19G209700.
- (R)-methylmalonyl-CoA <=> (S)-methylmalonyl-CoA in the cytosol. METHYLMALONYL-COA-EPIM-RXN, encoded by GLYMA.13G106600 or GLYMA.17G052700.
- H2O + (2Z,4E)-2-hydroxy-6-oxonona-2,4-diene-1,9-dioate => H+ + succinate + (2Z)-2-hydroxypenta-2,4-dienoate in the cytosol. MHPCHYDROL-RXN, encoded by GLYMA.06G057200 or GLYMA.20G025700 or GLYMA.06G140200 or GLYMA.02G116200 or GLYMA.01G058400.
- coenzyme A + ATP + CPD-7836_x => diphosphate + AMP + myristoyl-CoA in the peroxisome. Myristate_ACT_x, no gene assigned.
- 2 H+ + H2O + N-carbamoylsarcosine => CO2 + ammonium + sarcosine in the cytosol. N-CARBAMOYLSARCOSINE-AMIDASE-RXN, encoded by GLYMA.08G203700.
- S-adenosyl-L-methionine + sarcosine => H+ + S-adenosyl-L-homocysteine + dimethylglycine in the cytosol. sarcosine N-methyltransferase, encoded by GLYMA.04G100700 or GLYMA.20G026000 or GLYMA.17G152700 or GLYMA.06G102500 or GLYMA.02G189600 or GLYMA.05G070000 or GLYMA.07G226100 or GLYMA.14G174500 or GLYMA.02G115600 or GLYMA.13G089700 or GLYMA.01G057500.
- S-adenosyl-L-methionine + dimethylglycine => H+ + S-adenosyl-L-homocysteine + glycine betaine in the cytosol. dimethylglycine N-methyltransferase, encoded by GLYMA.04G100700 or GLYMA.20G026000 or GLYMA.17G152700 or GLYMA.06G102500 or GLYMA.02G189600 or GLYMA.05G070000 or GLYMA.07G226100 or GLYMA.14G174500 or GLYMA.02G115600 or GLYMA.13G089700 or GLYMA.01G057500.
- oxygen + H2O + sarcosine => hydrogen peroxide + formaldehyde + Glycine in the cytosol. SARCOX-RXN, encoded by GLYMA.04G076300.
- NAD + ATP => H+ + NADP+ + ADP in the cytosol. NAD-KIN-RXN, encoded by GLYMA.12G234000 or GLYMA.13G264900 or GLYMA.04G245800 or GLYMA.12G020100 or GLYMA.13G032400 or GLYMA.11G093600 or GLYMA.14G154600 or GLYMA.06G117300.
- NAD+ + ATP => H+ + NADP + ADP in the plastid. NAD-KIN-RXN, encoded by GLYMA.12G234000 or GLYMA.13G264900 or GLYMA.04G245800 or GLYMA.12G020100 or GLYMA.13G032400 or GLYMA.11G093600 or GLYMA.14G154600 or GLYMA.06G117300.
- NADH + ATP => H+ + NADPH + ADP in the cytosol. NADH-KINASE-RXN, encoded by GLYMA.12G020100 or GLYMA.11G093600 or GLYMA.12G234000 or GLYMA.13G264900.
- NADH + ATP => H+ + ADP + NADPH in the peroxisome. NADH-KINASE-RXN, encoded by GLYMA.12G020100 or GLYMA.11G093600 or GLYMA.12G234000 or GLYMA.13G264900.
- NADP+ + reduced riboflavin => 2 H+ + NADPH + riboflavin in the cytosol. NADPH-DEHYDROGENASE-FLAVIN-RXN, encoded by GLYMA.18G297800.
- NADP+ + H2O => H+ + NADPH + 0.5 oxygen in the cytosol. NADPHoxc_tx, no gene assigned. Closed in the default model.
- H2O + NADP => H+ + 0.5 OXYGEN-MOLECULE_m + NADPH in the mitochondrion. NADPHoxm_tx, no gene assigned. Closed in the default model.
- H+ + 2 L-arginine + 4 OXYGEN-MOLECULE_m + 3 NADPH => 4 H2O + 2 L-citrulline + 3 NADP + 2 NITRIC-OXIDE_m in the mitochondrion. NITRIC-OXIDE-SYNTHASE-RXN, encoded by GLYMA.19G133900 or GLYMA.11G101800 or GLYMA.03G132000 or GLYMA.09G224600 or GLYMA.12G012400.
- 3 OXYGEN-MOLECULE_m + ProtoporphyrinogenIX => 3 hydrogen peroxide + protoporphyrin IX in the mitochondrion. PROTOPORGENOXI-RXN, encoded by GLYMA.08G173600 or GLYMA.19G087600 or GLYMA.02G007200 or GLYMA.10G138600.
- NADP + H2O => NADPH + H+ + 0.5 oxygen in the plastid. NADPHoxp_tx, no gene assigned. Closed in the default model.
- H2O + NADP+ => H+ + 0.5 oxygen + NADPH in the peroxisome. NADPHoxx_tx, no gene assigned. Closed in the default model.
- NAD + H2O => 2 H+ + Beta-nicotinamide D-ribonucleotide + AMP in the cytosol. NADPYROPHOSPHAT-RXN, encoded by GLYMA.14G004300 or GLYMA.07G204200 or GLYMA.01G206900 or GLYMA.05G247400 or GLYMA.02G130900 or GLYMA.02G118100 or GLYMA.13G171900 or GLYMA.13G232600 or GLYMA.15G080100 or GLYMA.17G005700 or GLYMA.01G090900 or GLYMA.01G206800 or GLYMA.05G063100 or GLYMA.18G076500 or GLYMA.08G055800 or GLYMA.20G062000 or GLYMA.09G014200 or GLYMA.02G131100 or GLYMA.02G300500 or GLYMA.02G244100 or GLYMA.02G118300 or GLYMA.U037000 or GLYMA.13G006700 or GLYMA.14G213400 or GLYMA.06G216700 or GLYMA.02G084600 or GLYMA.08G330100 or GLYMA.09G173400 or GLYMA.17G116600 or GLYMA.05G238100 or GLYMA.05G008300 or GLYMA.14G013500 or GLYMA.08G045200 or GLYMA.15G118900 or GLYMA.17G145100 or GLYMA.18G040900 or GLYMA.11G215700 or GLYMA.07G168600 or GLYMA.11G036300 or GLYMA.07G104200.
- H+ + ATP + Beta-nicotinamide D-ribonucleotide => NAD + diphosphate in the cytosol. 2.7.7.1-RXN, encoded by GLYMA.02G300700 or GLYMA.14G013400 or GLYMA.02G300600 or GLYMA.19G097900 or GLYMA.17G150300.
- H2O + Beta-nicotinamide D-ribonucleotide => H+ + nicotinamide + D-ribofuranose 5-phosphate in the cytosol. NMNNUCLEOSID-RXN, no gene assigned.
- H2O + nicotinamide => ammonium + nicotinate in the cytosol. NICOTINAMID-RXN, encoded by GLYMA.09G283200 or GLYMA.08G067600 or GLYMA.08G279200.
- H2O + nicotinamide => H+ + ammonia + nicotinate in the cytosol. Nicotinamidase, encoded by GLYMA.08G054300 or GLYMA.10G155400 or GLYMA.08G178700 or GLYMA.18G163700 or GLYMA.05G246300 or GLYMA.05G116700 or GLYMA.20G232900 or GLYMA.15G053800.
- H2O + Beta-nicotinamide D-ribonucleotide => phosphate + 1-(Beta-D ribofuranosyl)nicotinamide in the cytosol. RXN-5841, no gene assigned.
- H2O + 1-(Beta-D ribofuranosyl)nicotinamide => H+ + D-ribofuranose + nicotinamide in the cytosol. nicotinamide-beta;-riboside hydrolase, no gene assigned.
- => NH3 + H+ in the vacuole. NH4_biomass, no gene assigned. Closed in the default model.
- => H+ + ammonia in the cytosol. NH4_tx, no gene assigned. Closed in the default model.
- H+ + L-ornithine => CO2 + putrescine in the cytosol. ORNDECARBOX-RXN, encoded by GLYMA.06G020300 or GLYMA.04G020200.
- H+ + orotidine 5'-phosphate => CARBON-DIOXIDE_p + UMP in the plastid. OROTPDECARB-RXN, encoded by GLYMA.20G016900 or GLYMA.17G012700 or GLYMA.13G198700 or GLYMA.15G237000 or GLYMA.11G154200 or GLYMA.20G015500.
- ATP + UMP => ADP + UDP in the plastid. UMPKI-RXN, encoded by GLYMA.03G102700 or GLYMA.07G121000.
- coenzyme A + ATP + oxalate => diphosphate + AMP + oxalyl-CoA in the cytosol. OXALATE--COA-LIGASE-RXN, encoded by GLYMA.11G198300 or GLYMA.20G159300 or GLYMA.09G138100.
- H+ + oxalyl-CoA => CO2 + formyl-CoA in the cytosol. OXALYL-COA-DECARBOXYLASE-RXN, encoded by GLYMA.06G253200 or GLYMA.18G188400 or GLYMA.03G085600 or GLYMA.14G207700 or GLYMA.02G238800.
- coenzyme A + ATP + OLEATE-CPD_x => diphosphate + AMP + OLEOYL-COA_x in the peroxisome. Oleate_ACT_x, no gene assigned.
- 8 NAD+ + 8 H2O + 8 coenzyme A + 7 FAD + OLEOYL-COA_x => 8 NADH + H+ + 9 acetyl-CoA + 7 FADH2 in the peroxisome. Oleoyl-CoA_oxi, no gene assigned.
- UDP-N-acetyl-alpha;-D-muramoyl-L-alanyl-gamma;-D-glutamyl-meso-2,6-diaminopimeloyl-D-alanyl-D-alanine + di-trans,octa-cis-undecaprenyl phosphate => UMP + undecaprenyldiphospho-N-acetylmuramoyl-L-alanyl-gamma;-D-glutamyl-meso-2,6-diaminopimeloyl-D-alanyl-D-alanine in the cytosol. UDP-N-acetylmuramoyl-L-alanyl-D-glutamyl-meso-2,6-diaminopimelyl-D-alanyl-D-alanine:undecaprenyl-phosphate transferase, encoded by GLYMA.13G217500 or GLYMA.15G094900.
- ATP + CPD-499_x => ADP + (R)-mevalonate diphosphate in the peroxisome. PHOSPHOMEVALONATE-KINASE-RXN, encoded by GLYMA.04G237000 or GLYMA.06G127200.
- ATP + (R)-mevalonate diphosphate => ADP + CARBON-DIOXIDE_x + DELTA3-ISOPENTENYL-PP_x + Phosphate in the peroxisome. DIPHOSPHOMEVALONTE-DECARBOXYLASE-RXN, encoded by GLYMA.10G279800 or GLYMA.20G109900.
- DELTA3-ISOPENTENYL-PP_x <=> CPD-4211_x in the peroxisome. IPPISOM-RXN, encoded by GLYMA.13G072500 or GLYMA.09G250200 or GLYMA.18G242300.
- N-(5-phosphoribosyl)-anthranilate <=> 1-(o-carboxyphenylamino)-1'-deoxyribulose 5'-phosphate in the plastid. PRAISOM-RXN, encoded by GLYMA.18G026400 or GLYMA.11G230900.
- H+ + 1-(o-carboxyphenylamino)-1'-deoxyribulose 5'-phosphate => CARBON-DIOXIDE_p + H2O + (1S,2R)-1-C-(indol-3-yl)glycerol 3-phosphate in the plastid. IGPSYN-RXN, encoded by GLYMA.02G259000 or GLYMA.14G053300.
- (1S,2R)-1-C-(indol-3-yl)glycerol 3-phosphate => D-glyceraldehyde 3-phosphate + indole in the plastid. RXN0-2381, encoded by GLYMA.19G042400 or GLYMA.08G312300 or GLYMA.13G049500 or GLYMA.18G102800 or GLYMA.11G003500 or GLYMA.09G101000 or GLYMA.03G158400 or GLYMA.19G160800.
- prostaglandin-H2 <=> prostaglandin E2 in the cytosol. PROSTAGLANDIN-E-SYNTHASE-RXN, encoded by GLYMA.06G023100 or GLYMA.15G225100 or GLYMA.04G023200 or GLYMA.07G102200 or GLYMA.09G177000.
- NAD + prostaglandin E2 => H+ + NADH + (5Z)-(15S)-11-alpha;-hydroxy-9,15-dioxoprosta-13-enoate in the cytosol. 1.1.1.141-RXN, encoded by GLYMA.02G133500 or GLYMA.U043300.
- ATP + D-ribose 5-phosphate => H+ + AMP + 5-phospho-alpha;-D-ribose 1-diphosphate in the cytosol. PRPPSYN-RXN, encoded by GLYMA.01G026800 or GLYMA.17G153200 or GLYMA.18G107000 or GLYMA.05G070500 or GLYMA.02G038000 or GLYMA.07G122000 or GLYMA.03G100800 or GLYMA.08G309300.
- ATP + pseudouridine => H+ + ADP + pseudouridine 5'-phosphate in the cytosol. PSEUDOURIDINE-KINASE-RXN, encoded by GLYMA.20G019800.
- H2O + pseudouridine 5'-phosphate => uracil + D-ribofuranose 5-phosphate in the cytosol. RXN0-5398, encoded by GLYMA.10G220000 or GLYMA.02G202300 or GLYMA.20G171700 or GLYMA.02G233500 or GLYMA.17G075500 or GLYMA.02G233600 or GLYMA.U039500 or GLYMA.09G002700.
- NAD + NADPH => NADH + NADP+ in the cytosol. PYRNUTRANSHYDROGEN-RXN, no gene assigned.
- 2 H+ + NADPH + (S)-1-pyrroline-5-carboxylate => NADP+ + L-proline in the cytosol. PYRROLINECARBREDUCT-RXN, encoded by GLYMA.19G131500 or GLYMA.03G129100.
- H+ + ATP + PRO-tRNAs_c + L-proline => diphosphate + AMP + L-prolyl-tRNApro in the cytosol. PROLINE--TRNA-LIGASE-RXN, encoded by GLYMA.06G111200 or GLYMA.10G125700 or GLYMA.14G147200 or GLYMA.14G153800 or GLYMA.19G221400 or GLYMA.09G133200 or GLYMA.03G224500 or GLYMA.16G179800.
- L-prolyl-tRNApro + Protein-polymerisation-cost_c + Protein-processing-cost_c + Protein-tranlocation-cost_c => PRO-tRNAs_c in the cytosol. pPRO_biomass, no gene assigned.
- NADPH + 2 H+ + (S)-1-pyrroline-5-carboxylate => NADP + L-Proline in the plastid. PYRROLINECARBREDUCT-RXN, encoded by GLYMA.19G131500 or GLYMA.03G129100.
- 2 H+ + NADH + (S)-1-pyrroline-5-carboxylate => NAD + L-proline in the cytosol. PYRROLINECARBREDUCT-RXN, encoded by GLYMA.19G131500 or GLYMA.03G129100.
- 2 H+ + NADH + (S)-1-pyrroline-5-carboxylate => NAD+ + L-Proline in the plastid. PYRROLINECARBREDUCT-RXN, encoded by GLYMA.19G131500 or GLYMA.03G129100.
- coenzyme A + ATP + Palmitate => diphosphate + AMP + PALMITYL-COA_x in the peroxisome. Palmitate_ACT_x, no gene assigned.
- 2 H2O + 2 GTP => 2 H+ + 2 phosphate + 2 GDP + Protein-polymerisation-cost_c in the cytosol. Protein_Polymerisation_c, no gene assigned.
- L-histidyl-tRNAhis + Protein-polymerisation-cost_c + Protein-processing-cost_c + Protein-tranlocation-cost_c => HIS-tRNAs_c in the cytosol. pHIS_biomass, no gene assigned.
- H+ + ATP + L-histidine + HIS-tRNAs_c => diphosphate + AMP + L-histidyl-tRNAhis in the cytosol. HISTIDINE--TRNA-LIGASE-RXN, encoded by GLYMA.02G188100 or GLYMA.03G183400 or GLYMA.05G234900 or GLYMA.10G175700 or GLYMA.08G042400.
- L-isoleucyl-tRNAile + Protein-polymerisation-cost_c + Protein-processing-cost_c + Protein-tranlocation-cost_c => ILE-tRNAs_c in the cytosol. pILE_biomass, no gene assigned.
- H+ + L-Isoleucine + ATP + ILE-tRNAs_c => diphosphate + AMP + L-isoleucyl-tRNAile in the cytosol. ISOLEUCINE--TRNA-LIGASE-RXN, encoded by GLYMA.12G020700 or GLYMA.11G094300 or GLYMA.17G026600.
- L-lysyl-tRNAlys + Protein-polymerisation-cost_c + Protein-processing-cost_c + Protein-tranlocation-cost_c => LYS-tRNAs_c in the cytosol. pLYS_biomass, no gene assigned.
- H+ + L-lysine + ATP + LYS-tRNAs_c => diphosphate + AMP + L-lysyl-tRNAlys in the cytosol. LYSINE--TRNA-LIGASE-RXN, encoded by GLYMA.20G064100 or GLYMA.17G158700 or GLYMA.11G210700 or GLYMA.10G069800 or GLYMA.17G028300 or GLYMA.07G245700 or GLYMA.03G109000.
- Protein-polymerisation-cost_c + Protein-processing-cost_c + Protein-tranlocation-cost_c + L-seryl-tRNAser => SER-tRNAs_c in the cytosol. pSER_biomass, no gene assigned.
- H+ + ATP + L-Serine + SER-tRNAs_c => diphosphate + AMP + L-seryl-tRNAser in the cytosol. SERINE--TRNA-LIGASE-RXN, encoded by GLYMA.20G233300 or GLYMA.06G101300 or GLYMA.04G099400 or GLYMA.10G155000.
- Protein-polymerisation-cost_c + Protein-processing-cost_c + Protein-tranlocation-cost_c + L-threonyl-tRNAthr => THR-tRNAs_c in the cytosol. pTHR_biomass, no gene assigned.
- H+ + ATP + L-Threonine + THR-tRNAs_c => diphosphate + AMP + L-threonyl-tRNAthr in the cytosol. THREONINE--TRNA-LIGASE-RXN, encoded by GLYMA.13G024000 or GLYMA.02G032800 or GLYMA.13G023900 or GLYMA.01G032500 or GLYMA.19G191200.
- Protein-polymerisation-cost_c + Protein-processing-cost_c + Protein-tranlocation-cost_c + L-valyl-tRNAval => VAL-tRNAs_c in the cytosol. pVAL_biomass, no gene assigned.
- H+ + L-Valine + ATP + VAL-tRNAs_c => diphosphate + AMP + L-valyl-tRNAval in the cytosol. VALINE--TRNA-LIGASE-RXN, encoded by GLYMA.18G051300 or GLYMA.17G187000 or GLYMA.17G186800 or GLYMA.17G186900 or GLYMA.10G239500 or GLYMA.20G155000.
- 0.306 H2O + 0.306 ATP => 0.306 H+ + 0.306 phosphate + 0.306 ADP + Protein-processing-cost_c in the cytosol. Protein_Processing_c, no gene assigned.
- 1.445 H2O + 1.445 ATP => 1.445 H+ + 1.445 phosphate + 1.445 ADP + Protein-tranlocation-cost_c in the cytosol. Protein_Translocation_c, no gene assigned.
- hexulose 6-phosphate => beta;-D-fructofuranose 6-phosphate in the cytosol. R12-RXN, encoded by GLYMA.20G157100 or GLYMA.10G237500 or GLYMA.08G083700 or GLYMA.05G129100.
- H+ + H2O + N-isopropylammelide => cyanurate + isopropylamine in the cytosol. R123-RXN, encoded by GLYMA.06G310300.
- NAD + H2O + octanal => 2 H+ + NADH + octanoate in the cytosol. 1-octanal dehydrogenase (NAD+), no gene assigned.
- coenzyme A + ATP + octanoate => diphosphate + AMP + octanoyl-CoA in the cytosol. octanoyl-CoA ligase, no gene assigned.
- oxygen + octanoyl-CoA => hydrogen peroxide + trans-oct-2-enoyl-CoA in the cytosol. RXN-12669, no gene assigned.
- NAD + 2-hydroxy-cyclohexane-1-carbonyl-CoA => H+ + NADH + 2-ketocyclohexane-1-carbonyl-CoA in the cytosol. R267-RXN, encoded by GLYMA.17G176200.
- H+ + hydrogen carbonate + cyanate => CO2 + carbamate in the cytosol. cyanase, encoded by GLYMA.10G005200.
- 2 H+ + carbamate => CO2 + ammonium in the cytosol. cyanase, no gene assigned.
- oxygen + (S)-reticuline => H+ + hydrogen peroxide + (S)-scoulerine in the cytosol. RETICULINE-OXIDASE-RXN, encoded by GLYMA.10G177100 or GLYMA.20G213100.
- ATP + alpha;-D-ribofuranose => H+ + ADP + alpha;-D-ribose 5-phosphate in the cytosol. RIBOKIN-RXN, encoded by GLYMA.15G240800 or GLYMA.13G263400 or GLYMA.13G263300 or GLYMA.03G169400 or GLYMA.13G128300 or GLYMA.10G041400.
- alpha;-D-ribose 5-phosphate <=> keto-D-ribose 5-phosphate in the cytosol. RXN-14997, no gene assigned.
- beta;-D-ribose 5-phosphate <=> keto-D-ribose 5-phosphate in the cytosol. RXN-15346, no gene assigned.
- alpha;-D-ribose 5-phosphate <=> beta;-D-ribose 5-phosphate in the cytosol. RXN-15345, no gene assigned.
- 0.4 H2O + 0.4 ATP => 0.4 H+ + 0.4 phosphate + 0.4 ADP + RNA-processing-cost_c in the cytosol. RNA_Processing_c, no gene assigned.
- NAD + H2O + 2-amino-3,7-dideoxy-D-threo-hept-6-ulosonate => H+ + NADH + ammonium + 3-dehydroquinate in the cytosol. 3-dehydroquinate synthase II, encoded by GLYMA.19G020800 or GLYMA.13G064100.
- NADP+ + a (R)-3-hydroxycerotoyl-[acp] => H+ + NADPH + a 3-oxo-cerotoyl-[acp] in the cytosol. RXN-10060, no gene assigned.
- a (R)-3-hydroxycerotoyl-[acp] => H2O + a trans-hexacos-2-enoyl-[acp] in the cytosol. 3-hydroxycerotyl-[acp] dehydrase, no gene assigned.
- NAD + a cerotoyl-[acp] => H+ + NADH + a trans-hexacos-2-enoyl-[acp] in the cytosol. trans-hexacos-2-enoyl-[acp] reductase, no gene assigned.
- ATP + isopentenyl phosphate => ADP + DELTA3-ISOPENTENYL-PP_c in the cytosol. RXN-10068, encoded by GLYMA.20G046800 or GLYMA.02G112200.
- DELTA3-ISOPENTENYL-PP_c + geranyl diphosphate => (2E,6E)-farnesyl diphosphate + diphosphate in the cytosol. FPPSYN-RXN, encoded by GLYMA.09G015600 or GLYMA.20G047100 or GLYMA.04G177500 or GLYMA.15G121400 or GLYMA.11G197200.
- CPD-4211_c + DELTA3-ISOPENTENYL-PP_c => diphosphate + geranyl diphosphate in the cytosol. GPPSYN-RXN, encoded by GLYMA.11G151600 or GLYMA.09G015600 or GLYMA.02G171800 or GLYMA.05G100400 or GLYMA.17G166000 or GLYMA.20G047100 or GLYMA.04G177500 or GLYMA.15G121400 or GLYMA.11G197200.
- geranyl diphosphate => diphosphate + (E)-beta;-ocimene in the cytosol. RXN-5109, encoded by GLYMA.12G102000 or GLYMA.06G302200.
- geranyl diphosphate => diphosphate + tricyclene in the cytosol. RXN-5121, encoded by GLYMA.12G102000 or GLYMA.06G302200.
- H2O + geranyl diphosphate => diphosphate + geraniol in the cytosol. RXN-8618, encoded by GLYMA.12G197400 or GLYMA.13G304500 or GLYMA.12G197500.
- NADP+ + geraniol => H+ + NADPH + geranial in the cytosol. GERANIOL-DEHYDROGENASE-RXN, encoded by GLYMA.13G255300 or GLYMA.15G059500.
- geranial <=> neral in the cytosol. RXN-9193, no gene assigned.
- ATP + geraniol => H+ + ADP + geranyl monophosphate in the cytosol. RXN-12307, encoded by GLYMA.18G059900.
- H+ + NADPH + oxygen + geraniol => NADP+ + H2O + (6E)-8-hydroxygeraniol in the cytosol. RXN-8197, encoded by GLYMA.18G223200 or GLYMA.09G076700 or GLYMA.13G265300 or GLYMA.20G148000 or GLYMA.20G147900 or GLYMA.12G160900 or GLYMA.10G200800 or GLYMA.11G108300 or GLYMA.U000100 or GLYMA.18G223000 or GLYMA.10G203500 or GLYMA.18G222900 or GLYMA.09G282300 or GLYMA.03G021200 or GLYMA.07G083000 or GLYMA.20G189600 or GLYMA.18G223100 or GLYMA.09G267300.
- 7 DELTA3-ISOPENTENYL-PP_c + geranyl diphosphate => 7 diphosphate + all-trans-nonaprenyl diphosphate in the cytosol. TRANS-OCTAPRENYLTRANSTRANSFERASE-RXN, encoded by GLYMA.15G243100 or GLYMA.13G262200.
- DELTA3-ISOPENTENYL-PP_c <=> CPD-4211_c in the cytosol. IPPISOM-RXN, encoded by GLYMA.13G072500 or GLYMA.09G250200 or GLYMA.18G242300.
- CPD-4211_c => diphosphate + isoprene in the cytosol. 4.2.3.27-RXN, encoded by GLYMA.12G101700 or GLYMA.10G297200 or GLYMA.13G304700 or GLYMA.20G248300 or GLYMA.13G304600 or GLYMA.20G074400 or GLYMA.09G122500 or GLYMA.13G304800.
- H+ + ATP + CPD-4211_c => diphosphate + N6-(delta;2-isopentenyl)-adenosine 5'-triphosphate in the cytosol. RXN-4303, encoded by GLYMA.17G017400 or GLYMA.03G151800 or GLYMA.08G364900 or GLYMA.15G103800 or GLYMA.02G148600 or GLYMA.10G273500 or GLYMA.07G256700 or GLYMA.19G154400 or GLYMA.10G025300 or GLYMA.20G116500 or GLYMA.18G297300 or GLYMA.17G045700 or GLYMA.13G209100.
- ADP + CPD-4211_c => diphosphate + N6-(delta;2-isopentenyl)-adenosine 5'-diphosphate in the cytosol. RXN-4305, encoded by GLYMA.17G017400 or GLYMA.03G151800 or GLYMA.08G364900 or GLYMA.15G103800 or GLYMA.02G148600 or GLYMA.10G273500 or GLYMA.07G256700 or GLYMA.19G154400 or GLYMA.10G025300 or GLYMA.20G116500 or GLYMA.18G297300 or GLYMA.17G045700 or GLYMA.13G209100.
- AMP + CPD-4211_c => diphosphate + N6-(delta;2-isopentenyl)-adenosine 5'-monophosphate in the cytosol. RXN-4307, encoded by GLYMA.17G045700 or GLYMA.13G209100 or GLYMA.10G025300 or GLYMA.19G154400 or GLYMA.03G151800 or GLYMA.15G103800 or GLYMA.08G364900 or GLYMA.10G273500 or GLYMA.18G297300 or GLYMA.20G116500 or GLYMA.02G148600 or GLYMA.07G256700 or GLYMA.17G017400.
- H2O + N6-(delta;2-isopentenyl)-adenosine 5'-monophosphate => D-ribofuranose 5-phosphate + N6-dimethylallyladenine in the cytosol. N6-(delta;2-isopentenyl)-adenosine 5'-monophosphate phosphoribohydrolase, encoded by GLYMA.14G099500 or GLYMA.10G089000 or GLYMA.04G052600 or GLYMA.12G076700 or GLYMA.16G109500 or GLYMA.17G227200 or GLYMA.03G200800 or GLYMA.13G140900 or GLYMA.19G182100 or GLYMA.13G324700 or GLYMA.02G198300 or GLYMA.10G078500 or GLYMA.19G198400 or GLYMA.11G145100 or GLYMA.09G229100 or GLYMA.06G025200 or GLYMA.14G097200 or GLYMA.14G218100 or GLYMA.04G025100 or GLYMA.10G053800 or GLYMA.12G174900 or GLYMA.17G257200 or GLYMA.03G181300 or GLYMA.06G053000.
- H+ + H2O + FAD + N6-dimethylallyladenine => 3-methyl-2-butenal + adenine + FADH2 in the cytosol. RXN-4621, encoded by GLYMA.15G170300 or GLYMA.13G104600 or GLYMA.09G063700 or GLYMA.09G063900 or GLYMA.19G135100 or GLYMA.03G133300 or GLYMA.17G054600 or GLYMA.09G063500 or GLYMA.17G054500 or GLYMA.13G104700.
- CPD-4211_c + dalbergioidin => diphosphate + kievitone in the cytosol. RXN-7225, no gene assigned.
- CPD-4211_c + 2'-hydroxygenistein => diphosphate + 2,3-dehydrokievitone in the cytosol. RXN-7226, no gene assigned.
- H+ + NADPH + 2,3-dehydrokievitone => NADP+ + kievitone in the cytosol. RXN-7227, no gene assigned.
- geranylgeranyl diphosphate + 5 DELTA3-ISOPENTENYL-PP_c => 5 diphosphate + all-trans-nonaprenyl diphosphate in the cytosol. RXN-11486, encoded by GLYMA.17G166000 or GLYMA.02G171800 or GLYMA.05G100400 or GLYMA.11G151600 or GLYMA.13G262200 or GLYMA.15G243100.
- geranylgeranyl diphosphate + DELTA3-ISOPENTENYL-PP_c => diphosphate + geranylfarnesyl diphosphate in the cytosol. RXN-8813, encoded by GLYMA.13G262200 or GLYMA.15G243100.
- oxygen + H2O + norspermine => hydrogen peroxide + 3-aminopropanal + norspermidine in the cytosol. RXN-10464, encoded by GLYMA.02G018800 or GLYMA.10G090700 or GLYMA.09G227500 or GLYMA.15G276500.
- 3 NADP+ + phytyl diphosphate => 3 H+ + 3 NADPH + geranylgeranyl diphosphate in the cytosol. RXN-10625, encoded by GLYMA.02G273800 or GLYMA.17G100700 or GLYMA.05G026200.
- 2 geranylgeranyl diphosphate => diphosphate + prephytoene diphosphate in the cytosol. phytoene synthase, encoded by GLYMA.18G000600 or GLYMA.02G283400 or GLYMA.11G256400 or GLYMA.14G209700 or GLYMA.02G240200 or GLYMA.08G306200 or GLYMA.18G111900 or GLYMA.18G121500 or GLYMA.14G031200.
- prephytoene diphosphate => diphosphate + 15-cis-phytoene in the cytosol. phytoene synthase, encoded by GLYMA.18G000600 or GLYMA.02G283400 or GLYMA.11G256400 or GLYMA.14G209700 or GLYMA.02G240200 or GLYMA.08G306200 or GLYMA.18G111900 or GLYMA.18G121500 or GLYMA.14G031200.
- 15-cis-phytoene + 2 a plastoquinone => 9,15,9'-tri-cis-zeta;-carotene + 2 a plastoquinol in the cytosol. RXN-11355, encoded by GLYMA.11G253000 or GLYMA.18G003900 or GLYMA.05G120300.
- 9,15,9'-tri-cis-zeta;-carotene => 9,9'-di-cis-zeta;-carotene in the cytosol. RXN-11354, encoded by GLYMA.11G252500 or GLYMA.18G004400.
- 15-cis-phytoene + a plastoquinone => a plastoquinol + 15,9'-di-cis-phytofluene in the cytosol. 15-cis-phytoene desaturase, encoded by GLYMA.11G253000 or GLYMA.18G003900 or GLYMA.05G120300.
- a plastoquinone + 15,9'-di-cis-phytofluene => 9,15,9'-tri-cis-zeta;-carotene + a plastoquinol in the cytosol. 15-cis-phytoene desaturase, encoded by GLYMA.11G253000 or GLYMA.18G003900 or GLYMA.05G120300.
- geranylgeranyl diphosphate + sn-glycerol 1-phosphate => diphosphate + 3-(O-geranylgeranyl)-sn-glycerol 1-phosphate in the cytosol. 2.5.1.41-RXN, encoded by GLYMA.14G147300.
- geranylgeranyl diphosphate => (-)-ent-copalyl diphosphate in the cytosol. 5.5.1.13-RXN, encoded by GLYMA.03G154400 or GLYMA.19G157000 or GLYMA.03G154700 or GLYMA.03G154500 or GLYMA.19G156800.
- (-)-ent-copalyl diphosphate => ent-kaurene + diphosphate in the cytosol. 4.2.3.19-RXN, encoded by GLYMA.08G163900 or GLYMA.02G136000 or GLYMA.07G208900 or GLYMA.04G244200 or GLYMA.04G211100 or GLYMA.14G157400 or GLYMA.15G263300 or GLYMA.06G155000 or GLYMA.13G035600 or GLYMA.06G119100.
- H+ + NADPH + oxygen + ent-kaurene => NADP+ + H2O + ent-kaurenol in the cytosol. ent-kaurene 19-hydroxylase, encoded by GLYMA.03G154900 or GLYMA.15G002200 or GLYMA.13G371400.
- H+ + NADPH + oxygen + ent-kaurenol => NADP+ + 2 H2O + ent-kaurenal in the cytosol. ent-kaurenol 19-dehydrogenase, encoded by GLYMA.03G154900 or GLYMA.15G002200 or GLYMA.13G371400.
- NADPH + oxygen + ent-kaurenal => NADP+ + H2O + ent-kaur-16-en-19-oate in the cytosol. ent-kaurenal 19-hydroxylase, encoded by GLYMA.03G154900 or GLYMA.15G002200 or GLYMA.13G371400.
- H+ + NADPH + oxygen + ent-kaur-16-en-19-oate => NADP+ + H2O + ent-7alpha;-hydroxykaur-16-en-19-oate in the cytosol. ent-kaurenoate monooxygenase, encoded by GLYMA.15G135200 or GLYMA.09G029400.
- H+ + NADPH + oxygen + ent-7alpha;-hydroxykaur-16-en-19-oate => NADP+ + 2 H2O + gibberellin A12-aldehyde in the cytosol. ent-7alpha;-hydroxykaur-16-en-19-oate monooxygenase, encoded by GLYMA.15G135200 or GLYMA.09G029400.
- H+ + NADPH + oxygen + gibberellin A12-aldehyde => NADP+ + H2O + gibberellin A14-aldehyde in the cytosol. RXN-6545, encoded by GLYMA.07G015900.
- NADPH + oxygen + gibberellin A12-aldehyde => NADP+ + H2O + gibberellin A12 in the cytosol. GA12-aldehyde monooxygenase, encoded by GLYMA.15G135200 or GLYMA.09G029400.
- H+ + NADPH + oxygen + gibberellin A12 => NADP+ + H2O + 16alpha;, 17-epoxy gibberellin A12 in the cytosol. RXN-11387, encoded by GLYMA.18G218600 or GLYMA.11G201300 or GLYMA.03G106600 or GLYMA.18G218400.
- H+ + NADH + oxygen + gibberellin A12 => NAD + H2O + 16alpha;, 17-epoxy gibberellin A12 in the cytosol. RXN-11387, encoded by GLYMA.18G218600 or GLYMA.11G201300 or GLYMA.03G106600 or GLYMA.18G218400.
- 2 H+ + 3 NADPH + 3 oxygen + ent-kaur-16-en-19-oate => 3 NADP+ + 4 H2O + gibberellin A12 in the cytosol. RXN-13189, encoded by GLYMA.15G135200 or GLYMA.09G029400.
- 2 H+ + 3 NADPH + 3 oxygen + ent-kaurene => 3 NADP+ + 4 H2O + ent-kaur-16-en-19-oate in the cytosol. RXN-13190, encoded by GLYMA.03G154900 or GLYMA.15G002200 or GLYMA.13G371400.
- NAD + 10-hydroxy-alpha;-humulene => H+ + NADH + zerumbone in the cytosol. RXN-10629, encoded by GLYMA.03G208700.
- NADP+ + a 3R-hydroxy cis delta;9-hexadecenoyl-[acp] => H+ + NADPH + a 3-oxo-cis-delta;9-hexadecenoyl-[acp] in the cytosol. RXN-10659, no gene assigned.
- H2O + a myristoyl-[acp] => H+ + a holo-[acyl-carrier protein] + myristate in the cytosol. myristoyl-ACP hydrolase activity, encoded by GLYMA.03G002300.
- H+ + NADPH + oxygen => NADP+ + hydrogen peroxide in the cytosol. RXN-10745, encoded by GLYMA.20G029600 or GLYMA.08G018900 or GLYMA.07G130800 or GLYMA.08G005900 or GLYMA.05G198700 or GLYMA.06G162300 or GLYMA.03G236300 or GLYMA.05G212500 or GLYMA.11G020700 or GLYMA.19G233900 or GLYMA.20G236200 or GLYMA.09G073200 or GLYMA.04G203200 or GLYMA.10G152200 or GLYMA.01G222700 or GLYMA.15G182000 or GLYMA.05G021100 or GLYMA.17G078300.